One subsystem of AGORA 1.03 Alcaligenes faecalis subsp. faecalis NCIB 8687, a genome-scale metabolic model of Alcaligenes faecalis subsp. faecalis NCIB 8687: 21 reactions and 25 genes.

1. (R)-3-Hydroxybutanoyl-CoA:NADP+ oxidoreductase
   (R)-3-hydroxybutanoyl-CoA(4-) + NADP+ <-> Acetoacetyl-CoA + H+ + NADPH  (cytosol)
   Genes: ((g.24921.CDS.2718 or g.24921.CDS.1104)) or ((g.24921.CDS.1104 or g.24921.CDS.2718))

2. formamidase, EC 3.5.1.49
   Formamide + H2O -> Formate + Ammonium  (cytosol)

3. Formate Dehydrogenase, EC 1.2.1.2
   Formate + NAD+ -> CO2 + NADH  (cytosol)
   Genes: ((g.24921.CDS.3626 or g.24921.CDS.3300 or g.24921.CDS.3337)) or ((g.24921.CDS.3037)) or ((g.24921.CDS.3550)) or ((g.24921.CDS.2886))

4. glu-L[c]:ferredoxin oxidoreductase (transaminating)
   2-Oxoglutarate + Reduced ferredoxin + L-glutamine -> Oxidized ferredoxin + 2 L-glutamate(1-)  (cytosol)
   Genes: 1156918.4.peg.1358

5. Glyoxylate synthase, reversible
   CoA + H+ + (S)-malate(2-) <-> Acetyl-CoA + glyoxylate + H2O  (cytosol)
   Genes: 1156918.4.peg.769

6. glyoxalate carboligase, EC 4.1.1.47
   2 glyoxylate + H+ -> 2-Hydroxy-3-oxopropanoate + CO2  (cytosol)
   Genes: g.24921.CDS.2126

7. hydroxypyruvate isomerase, EC 5.3.1.22
   3-hydroxypyruvate <-> 2-Hydroxy-3-oxopropanoate  (cytosol)
   Genes: g.24921.CDS.2802

8. tartronate semialdehyde reductase, EC 1.1.1, 1.1.1.60
   2-Hydroxy-3-oxopropanoate + H+ + NADH <-> D-glycerate + NAD+  (cytosol)
   Genes: ((g.24921.CDS.2567 or g.24921.CDS.3402)) or ((g.24921.CDS.3402 or g.24921.CDS.2567))

9. Glycerate Kinase, EC 2.7.1.165, 2.7.1.31
   ATP + D-glycerate -> D-Glycerate 2-phosphate + ADP + H+  (cytosol)
   Genes: g.24921.CDS.2867

10. (R,R)-tartrate carboxy-lyase (D-glycerate-forming)
   H+ + L-tartrate <-> CO2 + D-glycerate  (cytosol)
   Genes: (g.24921.CDS.2935) and (g.24921.CDS.2935)

11. tartronate semialdehyde reductase, NADP
   2-Hydroxy-3-oxopropanoate + H+ + NADPH -> D-glycerate + NADP+  (cytosol)
   Genes: ((g.24921.CDS.3402 or g.24921.CDS.2567)) or ((g.24921.CDS.2567 or g.24921.CDS.3402))

12. Glyoxylate Oxidase
   glyoxylate + H2O + NAD+ -> 2 H+ + NADH + oxalate(2-)  (cytosol)
   Genes: g.24921.CDS.2540 or g.24921.CDS.2246 or g.24921.CDS.990 or g.24921.CDS.2931

13. Glycolate dehydrogenase (NAD), EC 1.1.1.26, 1.1.1.29, 1.1.1.79
   glyoxylate + H+ + NADH -> glycolate + NAD+  (cytosol)
   Genes: g.24921.CDS.188

14. Glycolate oxidase, EC 1.1.3.15
   glycolate + O2 -> glyoxylate + Hydrogen peroxide  (cytosol)
   Genes: g.24921.CDS.3148

15. Glycolate Dehydrogenase (NADP), EC 1.1.1.79
   glyoxylate + H+ + NADPH -> glycolate + NADP+  (cytosol)
   Genes: g.24921.CDS.188

16. Glycolate oxidase
   glycolate + Ubiquinone-8 -> glyoxylate + Ubiquinol-8  (cytosol)
   Genes: (g.24921.CDS.3148) and (g.24921.CDS.3146) and (g.24921.CDS.3226)

17. Glycolate oxidase
   glycolate + Menaquinone 8 -> glyoxylate + Menaquinol 8  (cytosol)
   Genes: (g.24921.CDS.3148) and (g.24921.CDS.3146) and (g.24921.CDS.3226)

18. Glycolate oxidase
   2-Demethylmenaquinone 8 + glycolate -> 2-Demethylmenaquinol 8 + glyoxylate  (cytosol)
   Genes: (g.24921.CDS.3146) and (g.24921.CDS.3148) and (g.24921.CDS.3226)

19. Phosphoglycolate Phosphatase, EC 3.1.3.18
   2-phosphonatoglycolate(3-) + H2O -> glycolate + phosphate  (cytosol)
   Genes: g.24921.CDS.2251

20. tartrate dehydrogenase, EC 1.1.1.93
   NAD+ + L-tartrate <-> H+ + NADH + Oxaloglycolate  (cytosol)
   Genes: ((g.24921.CDS.2935) and (g.24921.CDS.2935)) or ((g.24921.CDS.2935))

21. meso-Tartaric acid:NAD+ oxidoreductase, EC 1.1.1.93
   NAD+ + meso-Tartrate <-> H+ + NADH + Oxaloglycolate  (cytosol)
   Genes: ((g.24921.CDS.2935) and (g.24921.CDS.2935)) or ((g.24921.CDS.2935))

Subsystem: Glyoxylate and dicarboxylate metabolism